Isoquinoline alkaloid biosynthesis in Shigella sonnei (strain Ss046)
Subsystem of Path2Models BMID000000140468, a genome-scale metabolic model of Shigella sonnei (strain Ss046). It holds 2 reactions and 3 genes.
The model assigns no subsystems; reactions are grouped by the KEGG pathway of their KEGG reaction, so a group may be only a fragment of its pathway. Arrows are two-way because the pipeline did not curate directions.

1. L-tyrosine:2-oxoglutarate aminotransferase, EC 2.6.1.1, 2.6.1.5, 2.6.1.57, 2.6.1.9
   2-oxoglutarate + L-tyrosine zwitterion <-> 3-(4-hydroxyphenyl)pyruvate + L-glutamate  (intracellular)
   Genes: SSON_0931 or SSON_2092 or SSON_4234
   KEGG R00734

2. L-Tyrosine:oxygen oxidoreductase (deaminating), EC 1.4.3.2
   H(+) + H2O + dioxygen + L-tyrosine zwitterion <-> H(+) + NH4(+) + 3-(4-hydroxyphenyl)pyruvate + hydrogen peroxide  (intracellular)
   Genes: SSON_0931 or SSON_2092 or SSON_4234
   KEGG R00729

Genes: SSON_0931, SSON_2092, SSON_4234